A KEGG organism pathway
Organism: Pantoea jilinensis (Prokaryotes > Bacteria > Enterobacteria > Pantoea)
Genes are placed on KEGG's reference pathway by orthology. The organism may not use every step.
Only part of this genome's gene assignments is listed here. (part 1 of 3)

Reaction sequence 1
1) L-Glutamate <=> L-Glutamyl-tRNA(Glu). tRNA(Glu) + L-Glutamate + ATP <=> L-Glutamyl-tRNA(Glu) + Diphosphate + AMP (R05578, EC 6.1.1.17). Catalysed by glutamyl-tRNA synthetase: gltX (KTJ90_05480).
2) L-Glutamyl-tRNA(Glu) <=> (S)-4-Amino-5-oxopentanoate. L-Glutamyl-tRNA(Glu) + NADPH + H+ <=> (S)-4-Amino-5-oxopentanoate + tRNA(Glu) + NADP+ (R04109, EC 1.2.1.70). Catalysed by glutamyl-tRNA reductase: hemA (KTJ90_11080).
3) (S)-4-Amino-5-oxopentanoate <=> 5-Aminolevulinate. 5-Aminolevulinate <=> (S)-4-Amino-5-oxopentanoate (R02272, EC 5.4.3.8). Catalysed by glutamate-1-semialdehyde 2,1-aminomutase: hemL (KTJ90_15500).
4) 5-Aminolevulinate <=> Porphobilinogen. 2 5-Aminolevulinate <=> Porphobilinogen + 2 H2O (R00036, EC 4.2.1.24). Catalysed by porphobilinogen synthase: hemB (KTJ90_01380).
5) Porphobilinogen <=> Hydroxymethylbilane. 4 Porphobilinogen + H2O <=> Hydroxymethylbilane + 4 Ammonia (R00084, EC 2.5.1.61). Catalysed by hydroxymethylbilane synthase: hemC (KTJ90_18275).
6) Hydroxymethylbilane <=> Uroporphyrinogen III. Hydroxymethylbilane <=> Uroporphyrinogen III + H2O (R03165, EC 4.2.1.75). Catalysed by uroporphyrinogen-III synthase: hemD (KTJ90_18280).
7) Uroporphyrinogen III <=> Coproporphyrinogen III. Uroporphyrinogen III <=> Coproporphyrinogen III + 4 CO2 (R03197, EC 4.1.1.37). Catalysed by uroporphyrinogen decarboxylase: hemE (KTJ90_17920).
8) Coproporphyrinogen III <=> Protoporphyrinogen IX. Coproporphyrinogen III + Oxygen <=> Protoporphyrinogen IX + 2 CO2 + 2 H2O (R03220, EC 1.3.3.3). Catalysed by coproporphyrinogen III oxidase: hemF (KTJ90_05340). Alternatively: Coproporphyrinogen III + 2 S-Adenosyl-L-methionine <=> Protoporphyrinogen IX + 2 CO2 + 2 L-Methionine + 2 5'-Deoxyadenosine (R06895, EC 1.3.98.3). Catalysed by oxygen-independent coproporphyrinogen III oxidase: hemN (KTJ90_00420).
9) Protoporphyrinogen IX <=> Protoporphyrin. Protoporphyrinogen IX + 3 Quinone <=> Protoporphyrin + 3 Hydroquinone (R09489, EC 1.3.5.3). Catalysed by menaquinone-dependent protoporphyrinogen oxidase: hemG (KTJ90_18060).
10) Protoporphyrin <=> Heme. Protoporphyrin + Fe2+ <=> Heme + 2 H+ (R00310, EC 4.98.1.1). Catalysed by protoporphyrin/coproporphyrin ferrochelatase: hemH (KTJ90_14360), hemH (KTJ90_21320).

Reaction sequence 2
1) Pyruvate <=> (S)-2-Acetolactate. (S)-2-Acetolactate + CO2 <=> 2 Pyruvate (R00226, EC 2.2.1.6). Catalysed by acetolactate synthase I/III small subunit: ilvN (KTJ90_15895); acetolactate synthase II small subunit: ilvM (KTJ90_00980).
2) (S)-2-Acetolactate <=> 3-Hydroxy-3-methyl-2-oxobutanoic acid (R05071, EC 1.1.1.86). Catalysed by ketol-acid reductoisomerase: ilvC (KTJ90_01005).
3) 3-Hydroxy-3-methyl-2-oxobutanoic acid <=> (R)-2,3-Dihydroxy-3-methylbutanoate. (R)-2,3-Dihydroxy-3-methylbutanoate + NADP+ <=> 3-Hydroxy-3-methyl-2-oxobutanoic acid + NADPH + H+ (R04440, EC 1.1.1.86). Catalysed by ketol-acid reductoisomerase: ilvC.
- Alternative to steps 2-3: (S)-2-Acetolactate => (R)-2,3-Dihydroxy-3-methylbutanoate. (R)-2,3-Dihydroxy-3-methylbutanoate + NADP+ <=> (S)-2-Acetolactate + NADPH + H+ (R04439, EC 1.1.1.86). Catalysed by ketol-acid reductoisomerase: ilvC.
4) (R)-2,3-Dihydroxy-3-methylbutanoate <=> 3-Methyl-2-oxobutanoic acid. (R)-2,3-Dihydroxy-3-methylbutanoate <=> 3-Methyl-2-oxobutanoic acid + H2O (R04441, EC 4.2.1.9). Catalysed by dihydroxy-acid dehydratase: ilvD (KTJ90_00990).
5) 3-Methyl-2-oxobutanoic acid <=> L-Valine. L-Valine + 2-Oxoglutarate <=> 3-Methyl-2-oxobutanoic acid + L-Glutamate (R01214, EC 2.6.1.42). Catalysed by branched-chain amino acid aminotransferase: KTJ90_00985.
6) New starting compound: 2-Oxobutanoate <=> (S)-2-Aceto-2-hydroxybutanoate. Pyruvate + 2-Oxobutanoate <=> (S)-2-Aceto-2-hydroxybutanoate + CO2 (R08648, EC 2.2.1.6). Catalysed by acetolactate synthase I/III small subunit: ilvN; acetolactate synthase II small subunit: ilvM.
7) (S)-2-Aceto-2-hydroxybutanoate <=> (R)-3-Hydroxy-3-methyl-2-oxopentanoate (R05069, EC 1.1.1.86). Catalysed by ketol-acid reductoisomerase: ilvC.
8) (R)-3-Hydroxy-3-methyl-2-oxopentanoate <=> (R)-2,3-Dihydroxy-3-methylpentanoate. (R)-2,3-Dihydroxy-3-methylpentanoate + NADP+ <=> (R)-3-Hydroxy-3-methyl-2-oxopentanoate + NADPH + H+ (R05068, EC 1.1.1.86). Catalysed by ketol-acid reductoisomerase: ilvC.
9) (R)-2,3-Dihydroxy-3-methylpentanoate <=> (S)-3-Methyl-2-oxopentanoic acid. (R)-2,3-Dihydroxy-3-methylpentanoate <=> (S)-3-Methyl-2-oxopentanoic acid + H2O (R05070, EC 4.2.1.9). Catalysed by dihydroxy-acid dehydratase: ilvD.
10) (S)-3-Methyl-2-oxopentanoic acid <=> L-Isoleucine. L-Isoleucine + 2-Oxoglutarate <=> (S)-3-Methyl-2-oxopentanoic acid + L-Glutamate (R02199, EC 2.6.1.42). Catalysed by branched-chain amino acid aminotransferase: KTJ90_00985.

Reaction sequence 3
1) 5-Phospho-alpha-D-ribose 1-diphosphate <=> 1-(5-Phospho-D-ribosyl)-ATP. 1-(5-Phospho-D-ribosyl)-ATP + Diphosphate <=> ATP + 5-Phospho-alpha-D-ribose 1-diphosphate (R01071, EC 2.4.2.17). Catalysed by ATP phosphoribosyltransferase: hisG (KTJ90_06725).
2) 1-(5-Phospho-D-ribosyl)-ATP <=> Phosphoribosyl-AMP. 1-(5-Phospho-D-ribosyl)-ATP + H2O <=> Phosphoribosyl-AMP + Diphosphate (R04035, EC 3.6.1.31). Catalysed by phosphoribosyl-AMP cyclohydrolase / phosphoribosyl-ATP pyrophosphohydrolase: KTJ90_06690.
3) Phosphoribosyl-AMP <=> 5-(5-Phospho-D-ribosylaminoformimino)-1-(5-phosphoribosyl)-imidazole-4-carboxamide. Phosphoribosyl-AMP + H2O <=> 5-(5-Phospho-D-ribosylaminoformimino)-1-(5-phosphoribosyl)-imidazole-4-carboxamide (R04037, EC 3.5.4.19). Catalysed by phosphoribosyl-AMP cyclohydrolase / phosphoribosyl-ATP pyrophosphohydrolase: KTJ90_06690.
4) 5-(5-Phospho-D-ribosylaminoformimino)-1-(5-phosphoribosyl)-imidazole-4-carboxamide <=> N-(5'-Phospho-D-1'-ribulosylformimino)-5-amino-1-(5''-phospho-D-ribosyl)-4-imidazolecarboxamide (R04640, EC 5.3.1.16). Catalysed by phosphoribosylformimino-5-aminoimidazole carboxamide ribotide isomerase: hisA (KTJ90_06700).
5) N-(5'-Phospho-D-1'-ribulosylformimino)-5-amino-1-(5''-phospho-D-ribosyl)-4-imidazolecarboxamide <=> D-erythro-1-(Imidazol-4-yl)glycerol 3-phosphate. N-(5'-Phospho-D-1'-ribulosylformimino)-5-amino-1-(5''-phospho-D-ribosyl)-4-imidazolecarboxamide + L-Glutamine <=> D-erythro-1-(Imidazol-4-yl)glycerol 3-phosphate + 1-(5'-Phosphoribosyl)-5-amino-4-imidazolecarboxamide + L-Glutamate (R04558, EC 4.3.2.10). Catalysed by imidazole glycerol-phosphate synthase subunit HisF: hisF (KTJ90_06695); imidazole glycerol-phosphate synthase subunit HisH: hisH (KTJ90_06705).
6) D-erythro-1-(Imidazol-4-yl)glycerol 3-phosphate <=> 3-(Imidazol-4-yl)-2-oxopropyl phosphate. D-erythro-1-(Imidazol-4-yl)glycerol 3-phosphate <=> 3-(Imidazol-4-yl)-2-oxopropyl phosphate + H2O (R03457, EC 4.2.1.19). Catalysed by imidazoleglycerol-phosphate dehydratase / histidinol-phosphatase: hisB (KTJ90_06710).
7) 3-(Imidazol-4-yl)-2-oxopropyl phosphate <=> L-Histidinol phosphate. L-Histidinol phosphate + 2-Oxoglutarate <=> 3-(Imidazol-4-yl)-2-oxopropyl phosphate + L-Glutamate (R03243, EC 2.6.1.9). Catalysed by histidinol-phosphate aminotransferase: hisC (KTJ90_06715).
8) L-Histidinol phosphate <=> L-Histidinol. L-Histidinol phosphate + H2O <=> L-Histidinol + Orthophosphate (R03013, EC 3.1.3.15). Catalysed by imidazoleglycerol-phosphate dehydratase / histidinol-phosphatase: hisB.
9) L-Histidinol <=> L-Histidinal. L-Histidinol + NAD+ <=> L-Histidinal + NADH + H+ (R03012, EC 1.1.1.23). Catalysed by histidinol dehydrogenase: hisD (KTJ90_06720).
10) L-Histidinal <=> L-Histidine. L-Histidinal + H2O + NAD+ <=> L-Histidine + NADH + H+ (R01163, EC 1.1.1.23). Catalysed by histidinol dehydrogenase: hisD.

Reaction sequence 4
1) Chorismate <=> 4-Hydroxybenzoate. 4-Hydroxybenzoate + Pyruvate <=> Chorismate (R01302, EC 4.1.3.40). Catalysed by chorismate lyase: ubiC (KTJ90_17760).
2) 4-Hydroxybenzoate + all-trans-Polyprenyl diphosphate <=> 4-Hydroxy-3-polyprenylbenzoate. all-trans-Polyprenyl diphosphate + 4-Hydroxybenzoate <=> 4-Hydroxy-3-polyprenylbenzoate + Diphosphate (R05000, EC 2.5.1.39). Catalysed by 4-hydroxybenzoate polyprenyltransferase: ubiA (KTJ90_17755).
3) 4-Hydroxy-3-polyprenylbenzoate <=> 2-Polyprenylphenol. 2-Polyprenylphenol + CO2 <=> 4-Hydroxy-3-polyprenylbenzoate (R04985, EC 4.1.1.98). Catalysed by 4-hydroxy-3-polyprenylbenzoate decarboxylase: ubiD (KTJ90_18095); flavin prenyltransferase: KTJ90_05865.
4) 2-Polyprenylphenol <=> 2-Polyprenyl-6-hydroxyphenol. 2-Polyprenylphenol + NADPH + H+ + Oxygen <=> 2-Polyprenyl-6-hydroxyphenol + NADP+ + H2O (R08768, EC 1.14.13.240). Catalysed by 2-polyprenylphenol 6-hydroxylase: ubiI (KTJ90_03735).
5) 2-Polyprenyl-6-hydroxyphenol <=> 2-Polyprenyl-6-methoxyphenol. 2-Polyprenyl-6-hydroxyphenol + S-Adenosyl-L-methionine <=> 2-Polyprenyl-6-methoxyphenol + S-Adenosyl-L-homocysteine (R08769, EC 2.1.1.222). Catalysed by 2-polyprenyl-6-hydroxyphenyl methylase / 3-demethylubiquinone-9 3-methyltransferase: ubiG (KTJ90_06050).
6) 2-Polyprenyl-6-methoxyphenol <=> 2-Methoxy-6-all-trans-polyprenyl-1,4-benzoquinol. 2-Polyprenyl-6-methoxyphenol + Oxygen <=> 2-Methoxy-6-all-trans-polyprenyl-1,4-benzoquinol + H2O (R12658, EC 1.14.13.-). Catalysed by 2-octaprenyl-6-methoxyphenol hydroxylase: ubiH (KTJ90_03730).
7) 2-Methoxy-6-all-trans-polyprenyl-1,4-benzoquinol <=> 5-Methoxy-2-methyl-3-(all-trans-polyprenyl)benzene-1,4-diol. S-Adenosyl-L-methionine + 2-Methoxy-6-all-trans-polyprenyl-1,4-benzoquinol <=> S-Adenosyl-L-homocysteine + 5-Methoxy-2-methyl-3-(all-trans-polyprenyl)benzene-1,4-diol (R09737, EC 2.1.1.201). Catalysed by demethylmenaquinone methyltransferase / 2-methoxy-6-polyprenyl-1,4-benzoquinol methylase: ubiE (KTJ90_18135).
8) 5-Methoxy-2-methyl-3-(all-trans-polyprenyl)benzene-1,4-diol <=> 3-Demethylubiquinol. 5-Methoxy-2-methyl-3-(all-trans-polyprenyl)benzene-1,4-diol + Reduced acceptor + Oxygen <=> 3-Demethylubiquinol + Acceptor + H2O (R12067, EC 1.14.99.60). Catalysed by 3-demethoxyubiquinol 3-hydroxylase: ubiF (KTJ90_13865).
9) 3-Demethylubiquinol <=> Ubiquinol. S-Adenosyl-L-methionine + 3-Demethylubiquinol <=> S-Adenosyl-L-homocysteine + Ubiquinol (R12657, EC 2.1.1.64). Catalysed by 2-polyprenyl-6-hydroxyphenyl methylase / 3-demethylubiquinone-9 3-methyltransferase: ubiG.

Reaction sequence 5
1) D-Glyceraldehyde 3-phosphate + Pyruvate <=> 1-Deoxy-D-xylulose 5-phosphate. Pyruvate + D-Glyceraldehyde 3-phosphate <=> 1-Deoxy-D-xylulose 5-phosphate + CO2 (R05636, EC 2.2.1.7). Catalysed by 1-deoxy-D-xylulose-5-phosphate synthase: dxs (KTJ90_14660).
2) 1-Deoxy-D-xylulose 5-phosphate <=> 2-C-Methyl-D-erythritol 4-phosphate. 2-C-Methyl-D-erythritol 4-phosphate + NADP+ <=> 1-Deoxy-D-xylulose 5-phosphate + NADPH + H+ (R05688, EC 1.1.1.267). Catalysed by 1-deoxy-D-xylulose-5-phosphate reductoisomerase: ispC (KTJ90_15420).
3) 2-C-Methyl-D-erythritol 4-phosphate <=> 4-(Cytidine 5'-diphospho)-2-C-methyl-D-erythritol. 2-C-Methyl-D-erythritol 4-phosphate + CTP <=> 4-(Cytidine 5'-diphospho)-2-C-methyl-D-erythritol + Diphosphate (R05633, EC 2.7.7.60). Catalysed by 2-C-methyl-D-erythritol 4-phosphate cytidylyltransferase: ispD (KTJ90_04180).
4) 4-(Cytidine 5'-diphospho)-2-C-methyl-D-erythritol <=> 2-Phospho-4-(cytidine 5'-diphospho)-2-C-methyl-D-erythritol. 4-(Cytidine 5'-diphospho)-2-C-methyl-D-erythritol + ATP <=> 2-Phospho-4-(cytidine 5'-diphospho)-2-C-methyl-D-erythritol + ADP (R05634, EC 2.7.1.148). Catalysed by 4-diphosphocytidyl-2-C-methyl-D-erythritol kinase: ispE (KTJ90_11090).
5) 2-Phospho-4-(cytidine 5'-diphospho)-2-C-methyl-D-erythritol <=> 2-C-Methyl-D-erythritol 2,4-cyclodiphosphate. 2-Phospho-4-(cytidine 5'-diphospho)-2-C-methyl-D-erythritol <=> 2-C-Methyl-D-erythritol 2,4-cyclodiphosphate + CMP (R05637, EC 4.6.1.12). Catalysed by 2-C-methyl-D-erythritol 2,4-cyclodiphosphate synthase: ispF (KTJ90_04185).
6) 2-C-Methyl-D-erythritol 2,4-cyclodiphosphate <=> 1-Hydroxy-2-methyl-2-butenyl 4-diphosphate. 2-C-Methyl-D-erythritol 2,4-cyclodiphosphate + 2 Reduced ferredoxin <=> 1-Hydroxy-2-methyl-2-butenyl 4-diphosphate + H2O + 2 Oxidized ferredoxin (R08689, EC 1.17.7.1). Catalysed by (E)-4-hydroxy-3-methylbut-2-enyl-diphosphate synthase: ispG (KTJ90_05035). Alternatively: 1-Hydroxy-2-methyl-2-butenyl 4-diphosphate + H2O + Oxidized flavodoxin <=> 2-C-Methyl-D-erythritol 2,4-cyclodiphosphate + Reduced flavodoxin (R10859, EC 1.17.7.3). Catalysed by (E)-4-hydroxy-3-methylbut-2-enyl-diphosphate synthase: ispG.
7) 1-Hydroxy-2-methyl-2-butenyl 4-diphosphate <=> Isopentenyl diphosphate. 1-Hydroxy-2-methyl-2-butenyl 4-diphosphate + 2 Reduced ferredoxin + 2 H+ <=> Isopentenyl diphosphate + 2 Oxidized ferredoxin + H2O (R05884, EC 1.17.7.4). Catalysed by 4-hydroxy-3-methylbut-2-en-1-yl diphosphate reductase: ispH (KTJ90_16040).
8) Isopentenyl diphosphate <=> Dimethylallyl diphosphate (R01123, EC 5.3.3.2). Catalysed by isopentenyl-diphosphate Delta-isomerase: idi (KTJ90_13270).

Reaction sequence 6
1) L-Glutamyl-tRNA(Glu) <=> (S)-4-Amino-5-oxopentanoate. Reaction R04109 (hemA), as in step 2 of reaction sequence 1.
2) (S)-4-Amino-5-oxopentanoate <=> 5-Aminolevulinate. Reaction R02272 (hemL), as in step 3 of reaction sequence 1.
3) 5-Aminolevulinate <=> Porphobilinogen. Reaction R00036 (hemB), as in step 4 of reaction sequence 1.
4) Porphobilinogen <=> Hydroxymethylbilane. Reaction R00084 (hemC), as in step 5 of reaction sequence 1.
5) Hydroxymethylbilane <=> Uroporphyrinogen III. Reaction R03165 (hemD), as in step 6 of reaction sequence 1.
6) Uroporphyrinogen III <=> Precorrin 2. 2 S-Adenosyl-L-methionine + Uroporphyrinogen III <=> 2 S-Adenosyl-L-homocysteine + Precorrin 2 (R03194, EC 2.1.1.107). Catalysed by uroporphyrin-III C-methyltransferase / precorrin-2 dehydrogenase / sirohydrochlorin ferrochelatase: cysG (KTJ90_04150); uroporphyrin-III C-methyltransferase: cobA (KTJ90_10965); uroporphyrin-III C-methyltransferase: hemX (KTJ90_18285).
7) Precorrin 2 <=> Sirohydrochlorin. Precorrin 2 + NAD+ <=> Sirohydrochlorin + NADH + H+ (R03947, EC 1.3.1.76). Catalysed by uroporphyrin-III C-methyltransferase / precorrin-2 dehydrogenase / sirohydrochlorin ferrochelatase: cysG.
8) Sirohydrochlorin <=> Siroheme. Siroheme + 2 H+ <=> Fe2+ + Sirohydrochlorin (R02864, EC 4.99.1.4). Catalysed by uroporphyrin-III C-methyltransferase / precorrin-2 dehydrogenase / sirohydrochlorin ferrochelatase: cysG.

Reaction sequence 7
1) Phosphoenolpyruvate + D-Erythrose 4-phosphate <=> 2-Dehydro-3-deoxy-D-arabino-heptonate 7-phosphate. Phosphoenolpyruvate + D-Erythrose 4-phosphate + H2O <=> 2-Dehydro-3-deoxy-D-arabino-heptonate 7-phosphate + Orthophosphate (R01826, EC 2.5.1.54). Catalysed by 3-deoxy-7-phosphoheptulonate synthase: KTJ90_10720, aroG (KTJ90_13535).
2) 2-Dehydro-3-deoxy-D-arabino-heptonate 7-phosphate <=> 3-Dehydroquinate. 2-Dehydro-3-deoxy-D-arabino-heptonate 7-phosphate <=> 3-Dehydroquinate + Orthophosphate (R03083, EC 4.2.3.4). Catalysed by 3-dehydroquinate synthase: aroB (KTJ90_01850).
3) 3-Dehydroquinate <=> 3-Dehydroshikimate. 3-Dehydroquinate <=> 3-Dehydroshikimate + H2O (R03084, EC 4.2.1.10). Catalysed by 3-dehydroquinate dehydratase II: aroQ (KTJ90_02370).
4) 3-Dehydroshikimate <=> Shikimate. Shikimate + NADP+ <=> 3-Dehydroshikimate + NADPH + H+ (R02413, EC 1.1.1.25). Catalysed by shikimate dehydrogenase: aroE (KTJ90_02270).
5) Shikimate <=> Shikimate 3-phosphate. ATP + Shikimate <=> ADP + Shikimate 3-phosphate (R02412, EC 2.7.1.71). Catalysed by shikimate kinase: aroK (KTJ90_01845), aroL (KTJ90_14850).
6) Shikimate 3-phosphate <=> 5-O-(1-Carboxyvinyl)-3-phosphoshikimate. Phosphoenolpyruvate + Shikimate 3-phosphate <=> Orthophosphate + 5-O-(1-Carboxyvinyl)-3-phosphoshikimate (R03460, EC 2.5.1.19). Catalysed by 3-phosphoshikimate 1-carboxyvinyltransferase: aroA (KTJ90_12790).
7) 5-O-(1-Carboxyvinyl)-3-phosphoshikimate <=> Chorismate. 5-O-(1-Carboxyvinyl)-3-phosphoshikimate <=> Chorismate + Orthophosphate (R01714, EC 4.2.3.5). Catalysed by chorismate synthase: aroC (KTJ90_05735).

Reaction sequence 8 (genes listed for only part of it)
1) GTP <=> 2,5-Diamino-6-(5-phospho-D-ribosylamino)pyrimidin-4(3H)-one. GTP + 4 H2O <=> Formate + 2,5-Diamino-6-(5-phospho-D-ribosylamino)pyrimidin-4(3H)-one + 2 Orthophosphate (R00425, EC 3.5.4.25). Catalysed by GTP cyclohydrolase II: ribA (KTJ90_09060).
2) 2,5-Diamino-6-(5-phospho-D-ribosylamino)pyrimidin-4(3H)-one <=> 5-Amino-6-(5'-phosphoribosylamino)uracil. 2,5-Diamino-6-(5-phospho-D-ribosylamino)pyrimidin-4(3H)-one + H2O <=> 5-Amino-6-(5'-phosphoribosylamino)uracil + Ammonia (R03459, EC 3.5.4.26). Catalysed by diaminohydroxyphosphoribosylaminopyrimidine deaminase / 5-amino-6-(5-phosphoribosylamino)uracil reductase: ribD (KTJ90_14690).
3) 5-Amino-6-(5'-phosphoribosylamino)uracil <=> 5-Amino-6-(5'-phospho-D-ribitylamino)uracil. 5-Amino-6-(5'-phospho-D-ribitylamino)uracil + NADP+ <=> 5-Amino-6-(5'-phosphoribosylamino)uracil + NADPH + H+ (R03458, EC 1.1.1.193). Catalysed by diaminohydroxyphosphoribosylaminopyrimidine deaminase / 5-amino-6-(5-phosphoribosylamino)uracil reductase: ribD.
4) 5-Amino-6-(5'-phospho-D-ribitylamino)uracil <=> 5-Amino-6-(1-D-ribitylamino)uracil. 5-Amino-6-(5'-phospho-D-ribitylamino)uracil + H2O <=> 5-Amino-6-(1-D-ribitylamino)uracil + Orthophosphate (R07280, EC 3.1.3.104). Catalysed by FMN hydrolase / 5-amino-6-(5-phospho-D-ribitylamino)uracil phosphatase: yigB (KTJ90_18245).
5) New starting compound: D-Ribulose 5-phosphate <=> L-3,4-Dihydroxybutan-2-one 4-phosphate. D-Ribulose 5-phosphate <=> L-3,4-Dihydroxybutan-2-one 4-phosphate + Formate (R07281, EC 4.1.99.12). Catalysed by 3,4-dihydroxy 2-butanone 4-phosphate synthase: ribB (KTJ90_03090).
6) 5-Amino-6-(1-D-ribitylamino)uracil + L-3,4-Dihydroxybutan-2-one 4-phosphate <=> 6,7-Dimethyl-8-(D-ribityl)lumazine. Reaction R04457.
7) 6,7-Dimethyl-8-(D-ribityl)lumazine <=> Riboflavin. Reaction R00066.
8) Riboflavin <=> FMN. ATP + Riboflavin <=> ADP + FMN (R00549, EC 2.7.1.26). Catalysed by riboflavin kinase / FMN adenylyltransferase: ribF (KTJ90_16060).
9) FMN <=> FAD. ATP + FMN <=> Diphosphate + FAD (R00161, EC 2.7.7.2). Catalysed by riboflavin kinase / FMN adenylyltransferase: ribF.

Reaction sequence 9
1) L-Aspartate <=> 4-Phospho-L-aspartate. ATP + L-Aspartate <=> ADP + 4-Phospho-L-aspartate (R00480, EC 2.7.2.4). Catalysed by aspartate kinase: lysC (KTJ90_17810); bifunctional aspartokinase / homoserine dehydrogenase 1: thrA (KTJ90_16125).
2) 4-Phospho-L-aspartate <=> L-Aspartate 4-semialdehyde. L-Aspartate 4-semialdehyde + Orthophosphate + NADP+ <=> 4-Phospho-L-aspartate + NADPH + H+ (R02291, EC 1.2.1.11). Catalysed by aspartate-semialdehyde dehydrogenase: asd (KTJ90_01630).
3) L-Aspartate 4-semialdehyde <=> L-Homoserine. L-Homoserine + NAD+ <=> L-Aspartate 4-semialdehyde + NADH + H+ (R01773, EC 1.1.1.3). Catalysed by bifunctional aspartokinase / homoserine dehydrogenase 1: thrA. Alternatively: L-Homoserine + NADP+ <=> L-Aspartate 4-semialdehyde + NADPH + H+ (R01775, EC 1.1.1.3). Catalysed by bifunctional aspartokinase / homoserine dehydrogenase 1: thrA.
4) L-Homoserine <=> O-Phospho-L-homoserine. ATP + L-Homoserine <=> ADP + O-Phospho-L-homoserine (R01771, EC 2.7.1.39). Catalysed by homoserine kinase: thrB (KTJ90_16120).
5) O-Phospho-L-homoserine <=> L-Threonine. O-Phospho-L-homoserine + H2O <=> L-Threonine + Orthophosphate (R01466, EC 4.2.3.1). Catalysed by threonine synthase: thrC (KTJ90_16115).

Reaction sequence 10
1) D-Glucose 1-phosphate <=> ADP-glucose. ATP + D-Glucose 1-phosphate <=> Diphosphate + ADP-glucose (R00948, EC 2.7.7.27). Catalysed by glucose-1-phosphate adenylyltransferase: glgC (KTJ90_01645).
2) ADP-glucose <=> Amylose. ADP-glucose + Amylose <=> ADP + Amylose (R02421, EC 2.4.1.21). Catalysed by starch synthase: glgA (KTJ90_01650).
3) Amylose <=> Starch (R02110, EC 2.4.1.18). Catalysed by 1,4-alpha-glucan branching enzyme: glgB (KTJ90_01635).
4) Starch <=> Maltodextrin. Starch + n H2O <=> (n+1) Maltodextrin (R11261, EC 3.2.1.68). Catalysed by isoamylase: glgX (KTJ90_10470).
5) Maltodextrin <=> 1-alpha-D-[(1->4)-alpha-D-Glucosyl](n-1)-alpha-D-glucopyranoside (R01824, EC 5.4.99.15). Catalysed by (1->4)-alpha-D-glucan 1-alpha-D-glucosylmutase: treY (KTJ90_10465).
6) 1-alpha-D-[(1->4)-alpha-D-Glucosyl](n-1)-alpha-D-glucopyranoside <=> alpha,alpha-Trehalose. 1-alpha-D-[(1->4)-alpha-D-Glucosyl](n-1)-alpha-D-glucopyranoside + H2O <=> alpha,alpha-Trehalose + Maltodextrin (R11256, EC 3.2.1.141). Catalysed by maltooligosyltrehalose trehalohydrolase: treZ (KTJ90_10460).

Reaction sequence 11 (genes listed for only part of it)
1) Acetyl-CoA + Oxaloacetate <=> Citrate. Reaction R00351.
2) Citrate <=> cis-Aconitate. Citrate <=> cis-Aconitate + H2O (R01325, EC 4.2.1.3). Catalysed by aconitate hydratase 2 / 2-methylisocitrate dehydratase: acnB (KTJ90_15680); aconitate hydratase A / 2-methylisocitrate dehydratase: acnA (KTJ90_09055).
3) cis-Aconitate <=> Isocitrate. Isocitrate <=> cis-Aconitate + H2O (R01900, EC 4.2.1.3). Catalysed by aconitate hydratase 2 / 2-methylisocitrate dehydratase: acnB; aconitate hydratase A / 2-methylisocitrate dehydratase: acnA.
4) Isocitrate <=> Glyoxylate. Isocitrate <=> Succinate + Glyoxylate (R00479, EC 4.1.3.1). Catalysed by isocitrate/methylisocitrate lyase: aceA (KTJ90_17855).
5) Acetyl-CoA + Glyoxylate <=> (S)-Malate. (S)-Malate + CoA <=> Acetyl-CoA + H2O + Glyoxylate (R00472, EC 2.3.3.9). Catalysed by malate synthase: aceB (KTJ90_17860).
6) (S)-Malate <=> Oxaloacetate. (S)-Malate + NAD+ <=> Oxaloacetate + NADH + H+ (R00342, EC 1.1.1.37). Catalysed by malate dehydrogenase: mdh (KTJ90_02475).

Reaction sequence 12 (genes listed for only part of it)
1) Chorismate <=> Anthranilate. Reaction R00985 or R00986.
2) Anthranilate <=> N-(5-Phospho-D-ribosyl)anthranilate. N-(5-Phospho-D-ribosyl)anthranilate + Diphosphate <=> Anthranilate + 5-Phospho-alpha-D-ribose 1-diphosphate (R01073, EC 2.4.2.18). Catalysed by anthranilate phosphoribosyltransferase: trpD (KTJ90_08985).
3) N-(5-Phospho-D-ribosyl)anthranilate <=> 1-(2-Carboxyphenylamino)-1-deoxy-D-ribulose 5-phosphate (R03509, EC 5.3.1.24). Catalysed by indole-3-glycerol phosphate synthase / phosphoribosylanthranilate isomerase: trpCF (KTJ90_08980).
4) 1-(2-Carboxyphenylamino)-1-deoxy-D-ribulose 5-phosphate <=> Indoleglycerol phosphate. 1-(2-Carboxyphenylamino)-1-deoxy-D-ribulose 5-phosphate <=> Indoleglycerol phosphate + CO2 + H2O (R03508, EC 4.1.1.48). Catalysed by indole-3-glycerol phosphate synthase / phosphoribosylanthranilate isomerase: trpCF.
5) Indoleglycerol phosphate <=> L-Tryptophan. L-Serine + Indoleglycerol phosphate <=> L-Tryptophan + D-Glyceraldehyde 3-phosphate + H2O (R02722, EC 4.2.1.20). Catalysed by tryptophan synthase alpha chain: trpA (KTJ90_08970); tryptophan synthase beta chain: trpB (KTJ90_08975).

Reaction sequence 13 (genes listed for only part of it)
1) L-Valine <=> 3-Methyl-2-oxobutanoic acid. Reaction R01214 (KTJ90_00985), as in step 5 of reaction sequence 2.
2) 3-Methyl-2-oxobutanoic acid <=> 2-Dehydropantoate. 5,10-Methylenetetrahydrofolate + 3-Methyl-2-oxobutanoic acid + H2O <=> Tetrahydrofolate + 2-Dehydropantoate (R01226, EC 2.1.2.11). Catalysed by 3-methyl-2-oxobutanoate hydroxymethyltransferase: panB (KTJ90_15565).
3) 2-Dehydropantoate <=> (R)-Pantoate. Reaction R02472.
4) New starting compound: L-Aspartate <=> beta-Alanine. L-Aspartate <=> beta-Alanine + CO2 (R00489, EC 4.1.1.11). Catalysed by aspartate 1-decarboxylase: panD (KTJ90_15575).
5) (R)-Pantoate + beta-Alanine <=> Pantothenate. ATP + (R)-Pantoate + beta-Alanine <=> AMP + Diphosphate + Pantothenate (R02473, EC 6.3.2.1). Catalysed by pantoate--beta-alanine ligase: panC (KTJ90_15570).

Reaction sequence 14
1) 3-Methyl-2-oxobutanoic acid + Acetyl-CoA <=> alpha-Isopropylmalate. alpha-Isopropylmalate + CoA <=> Acetyl-CoA + 3-Methyl-2-oxobutanoic acid + H2O (R01213, EC 2.3.3.13). Catalysed by 2-isopropylmalate synthase: leuA (KTJ90_10040), leuA (KTJ90_15910).
2) alpha-Isopropylmalate <=> (2R,3S)-3-Isopropylmalate. alpha-Isopropylmalate <=> 2-Isopropylmaleate + H2O (R03968, EC 4.2.1.33). Catalysed by 3-isopropylmalate/(R)-2-methylmalate dehydratase large subunit: leuC (KTJ90_15920); 3-isopropylmalate/(R)-2-methylmalate dehydratase small subunit: leuD (KTJ90_15925). Then: (2R,3S)-3-Isopropylmalate <=> 2-Isopropylmaleate + H2O (R04001, EC 4.2.1.33). Catalysed by 3-isopropylmalate/(R)-2-methylmalate dehydratase large subunit: leuC; 3-isopropylmalate/(R)-2-methylmalate dehydratase small subunit: leuD.

Name of this pathway: Biosynthesis of secondary metabolites - Pantoea jilinensis
KEGG pathway pji01110
Class: Pathway map
